One subsystem of Model Exported from COBRA Toolbox (emilpaulitz/PCM), a genome-scale metabolic model of an organism or community that the file does not name: 15 reactions and 35 genes.

reaction | equation | compartment | EC | gene rule | PMID
2-phospho-D-glycerate hydro-lyase (phosphoenolpyruvate-forming) | 2-Phosphoglycerate <=> H2O, water + Phosphoenolpyruvate | chloroplast | 4.2.1.11 | EZV62_024076 or lcl_VAHF01000011.1_prot_TXG51552.1_1394 | -
ATP:pyruvate,water phosphotransferase | H2O, water + Adenosine 5-triphosphate + Pyruvate => Orthophosphate + Adenosine 5-monophosphate + Phosphoenolpyruvate + 2 H+, proton | chloroplast | 2.7.9.2 | GRMZM2G412611_T01.CDS | -
Pyr kinase | Adenosine 5-diphosphate + Phosphoenolpyruvate + H+, proton => Adenosine 5-triphosphate + Pyruvate | chloroplast | 2.7.1.40 | (At1g32440 and At3g22960) or (At3g22960 and (lcl_VAHF01000002.1_prot_TXG71051.1_2908 or lcl_VAHF01000002.1_prot_TXG71071.1_2928)) | -
Acetate:CoA ligase (AMP-forming) | Adenosine 5-triphosphate + CoA + Acetate => Diphosphate, Pyrophosphate + Adenosine 5-monophosphate + [FA0705] CoA 2:0 [Acetyl coenzyme A] | chloroplast | 6.2.1.1 | lcl_VAHF01000009.1_prot_TXG54993.1_1480 | -
ATP:D-fructose-6-phosphate 1-phosphotransferase | Adenosine 5-triphosphate + H+, proton + D-Fructose 6-phosphate => Adenosine 5-diphosphate + Fructose 1,6-bisphosphate | chloroplast | 2.7.1.11 | EZV62_005450 or EZV62_012862 or EZV62_014684 or lcl_VAHF01000002.1_prot_TXG70515.1_2372 | -
ATP:beta-D-glucose 6-phosphotransferase | Adenosine 5-triphosphate + beta-D-Glucose <=> Adenosine 5-diphosphate + H+, proton + beta-D-glucose 6-phosphate | chloroplast | 2.7.1.1, 2.7.1.2 | EZV62_021236 | -
ATP:alpha-D-glucose 6-phosphotransferase | Adenosine 5-triphosphate + H+, proton + alpha-D-Glucose <=> Adenosine 5-diphosphate + alpha-D-Glucose 6-phosphate | chloroplast | 2.7.1.1, 2.7.1.2 | EZV62_021236 | -
alpha-D-Glucose 1-phosphate 1,6-phosphomutase | 2 H+, proton + Glucose 1-phosphate <=> alpha-D-Glucose 6-phosphate | chloroplast | 5.4.2.2 | EZV62_005753 or lcl_VAHF01000002.1_prot_TXG70818.1_2675 | -
pyruvate:pyruvate acetaldehydetransferase (decarboxylating); | 2 Pyruvate + H+, proton => CO2, carbon dioxide + 2-Acetolactate | chloroplast | 2.2.1.6 | EZV62_024303 or lcl_VAHF01000011.1_prot_TXG51779.1_1621 | -
enzyme N6-(dihydrolipoyl)lysine:NAD+ oxidoreductase | NAD+ + Enzyme N6-(dihydrolipoyl)lysine <=> NADH + H+, proton + Enzyme N6-(lipoyl)lysine | chloroplast | 1.8.1.4 | lcl_VAHF01000013.1_prot_TXG46982.1_243 and lcl_VAHF01000001.1_prot_TXG71536.1_115 and At2g35370 and lcl_VAHF01000005.1_prot_TXG61198.1_486 | -
(S)-lactate:NAD+ oxidoreductase | NAD+ + (S)-Lactate <=> NADH + Pyruvate + 2 H+, proton | chloroplast | 1.1.1.27 | Potri.003G111200 or Potri.001G122400 | -
2-(alpha-Hydroxyethyl)thiamine diphosphate:lipoamide | 2-(alpha-Hydroxyethyl)thiamine diphosphate + Enzyme N6-(lipoyl)lysine <=> ThPP, Thiamine pyrophosphate + (R)-N6-(S8-acetyldihydrolipoyl)-L-lysine residue | chloroplast | 1.2.4.1 | EZV62_010098 or EZV62_023309 or EZV62_027232 or lcl_VAHF01000004.1_prot_TXG63104.1_680 or lcl_VAHF01000011.1_prot_TXG50785.1_627 or lcl_VAHF01000013.1_prot_TXG47938.1_1199 | -
rxn00544 | ThPP, Thiamine pyrophosphate + Acetaldehyde => 2-(alpha-Hydroxyethyl)thiamine diphosphate | chloroplast | 4.1.1.1 | - | -
D-glyceraldehyde-3-phosphate aldose-ketose-isomerase | Glyceraldehyde 3-phosphate <=> Dihydroxyacetone phosphate | chloroplast | 5.3.1.1 | EZV62_011836 or lcl_VAHF01000004.1_prot_TXG64743.1_2319 or lcl_VAHF01000004.1_prot_TXG64744.1_2320 or lcl_VAHF01000004.1_prot_TXG64842.1_2418 or lcl_VAHF01000004.1_prot_TXG64844.1_2420 | -
D-phosphoglycerate 2,3-phosphomutase | 2-Phosphoglycerate <=> 3-Phosphoglycerate | chloroplast | 5.4.2.11, 5.4.2.12 | EZV62_022021 | -

Genes: EZV62_024303, lcl_VAHF01000011.1_prot_TXG51779.1_1621, lcl_VAHF01000009.1_prot_TXG54993.1_1480, EZV62_024076, lcl_VAHF01000011.1_prot_TXG51552.1_1394, EZV62_005450, EZV62_012862, EZV62_014684, lcl_VAHF01000002.1_prot_TXG70515.1_2372, EZV62_005753, lcl_VAHF01000002.1_prot_TXG70818.1_2675, EZV62_011836, lcl_VAHF01000004.1_prot_TXG64743.1_2319, lcl_VAHF01000004.1_prot_TXG64744.1_2320, lcl_VAHF01000004.1_prot_TXG64842.1_2418, lcl_VAHF01000004.1_prot_TXG64844.1_2420, EZV62_022021, EZV62_021236, EZV62_010098, EZV62_023309, EZV62_027232, lcl_VAHF01000004.1_prot_TXG63104.1_680, lcl_VAHF01000011.1_prot_TXG50785.1_627, lcl_VAHF01000013.1_prot_TXG47938.1_1199, lcl_VAHF01000013.1_prot_TXG46982.1_243, lcl_VAHF01000001.1_prot_TXG71536.1_115, At2g35370, lcl_VAHF01000005.1_prot_TXG61198.1_486, At1g32440, At3g22960, lcl_VAHF01000002.1_prot_TXG71051.1_2908, lcl_VAHF01000002.1_prot_TXG71071.1_2928, GRMZM2G412611_T01.CDS, Potri.003G111200, Potri.001G122400

Subsystem: Glycolysis / Gluconeogenesis